Tyrosine metabolism in Enterococcus faecium EnGen0318
Subsystem of AGORA2 Enterococcus faecium EnGen0318, a genome-scale metabolic model of Enterococcus faecium EnGen0318, version 2.01. It holds 9 reactions and 24 genes.

reaction | equation | compartment | EC | gene rule | PMID
34DHOXPEGOX: 3, 4-Dihydroxyphenylethyleneglycol:NAD+ Oxidoreductase | 3,4-Dihydroxymandelaldehyde + H+ + NADH <-> 3,4-Dihydroxyphenylethyleneglycol + NAD+ | cytosol | 1.1.1.1 | UKI_RS09185 or WP_002303106.1 or E6A31_RS07065 or E6A31_RS00955 or WP_002287572.1 or UKI_RS13395 or E6A31_RS02965 or E6A31_RS13330 | -
3HLYTCL: 3-Hydroxy-L-Tyrosine Carboxy-Lyase | L-dopa + H+ -> CO2 + Dopamine | cytosol | 4.1.1.28 | 1158648.3.1402.peg or 1158648.3.1470.peg | -
MPTI: 3-Maleylpyruvate cis-trans-isomerase | Maleylpyruvate <-> 3-Fumarylpyruvate | cytosol | - | WP_002322470.1 | -
PPND: prephenate dehydrogenase | NAD+ + Prephenate -> 3-(4-hydroxyphenyl)pyruvate + CO2 + NADH | cytosol | 1.3.1.12 | 1158648.3.1815_15.peg | -
34HPPORdc: 4-Hydroxyphenylpyruvate:oxygen oxidoreductase (decarboxylating) | 2 3-(4-hydroxyphenyl)pyruvate + O2 -> 2 4-hydroxyphenylacetate + 2 CO2 | cytosol | - | UKI_RS04095 or spxB | -
TYRTA: Tyrosine Transaminase | 2-Oxoglutarate + L-tyrosine <-> 3-(4-hydroxyphenyl)pyruvate + L-glutamate | cytosol | 2.6.1.1, 2.6.1.5, 2.6.1.57, 2.6.1.9 | 1158648.3.2415_21.peg or 1158648.3.2567_21.peg or 1158648.3.499_21.peg or 1158648.3.516_18.peg or 1158648.3.589_21.peg | -
PPND2: PrephenateNADP+ oxidoreductase(decarboxylating) | NADP+ + Prephenate -> 3-(4-hydroxyphenyl)pyruvate + CO2 + NADPH | cytosol | 1.3.1.13 | E6A31_RS07455 or UKI_RS16040 | -
PTPT: ATP:[protein]-L-tyrosine O-phosphotransferase (receptor-type) | ATP + H+ + Protein tyrosine <-> Protein Tyrosine Phosphate + ADP | cytosol | - | E6A31_RS05515 or E6A31_RS11425 or E6A31_RS05510 | -
TYRCBOX: L-Tyrosine Carboxy-Lyase | H+ + L-tyrosine -> CO2 + Tyramine | cytosol | 4.1.1.25, 4.1.1.28 | 1158648.3.1402.peg or 1158648.3.1470.peg | -